Pentose phosphate pathway in Campylobacter coli LMG 9854
Subsystem of AGORA2 Campylobacter coli LMG 9854, a genome-scale metabolic model of Campylobacter coli LMG 9854, version 2.01. It holds 8 reactions and 9 genes.

1. Sedoheptulose 1,7-bisphosphate D-glyceraldehyde-3-phosphate-lyase, EC 4.1.2.13
   Sedoheptulose 1,7-bisphosphate <-> Dihydroxyacetone phosphate + D-Erythrose 4-phosphate  (cytosol)
   Genes: CCO75_RS04550

2. Transaldolase, EC 2.2.1.2
   Glyceraldehyde 3-phosphate + Sedoheptulose 7-phosphate <-> D-Erythrose 4-phosphate + D-Fructose 6-phosphate  (cytosol)
   Genes: 887302.3.25_41.peg

3. Transketolase, EC 2.2.1.1
   D-Erythrose 4-phosphate + D-xylulose 5-phosphate(2-) <-> D-Fructose 6-phosphate + Glyceraldehyde 3-phosphate  (cytosol)
   Genes: 887302.3.378_42.peg

4. D-xylulose-5-phosphate:thiamin diphosphate glycolaldehydetransferase
   H+ + Thiamine diphosphate + D-xylulose 5-phosphate(2-) <-> alpha,beta-Dihydroxyethyl-ThDP + Glyceraldehyde 3-phosphate  (cytosol)
   Genes: WP_002799805.1

5. Transketolase, EC 2.2.1.1
   alpha-D-Ribose 5-phosphate + D-xylulose 5-phosphate(2-) <-> Glyceraldehyde 3-phosphate + Sedoheptulose 7-phosphate  (cytosol)
   Genes: 887302.3.378_42.peg

6. Phosphoribosylpyrophosphate Synthetase, EC 2.7.6.1
   ATP + alpha-D-Ribose 5-phosphate <-> AMP + H+ + 5-Phospho-alpha-D-ribose 1-diphosphate  (cytosol)
   Genes: FOC43_RS02890 [WP_002779602.1] or CCO75_RS06300

7. Ribose-5-Phosphate Isomerase, EC 5.3.1.6
   alpha-D-Ribose 5-phosphate <-> D-ribulose 5-phosphate(2-)  (cytosol)
   Genes: 887302.3.515_40.peg

8. Ribulose 5-Phosphate 3-Epimerase, EC 5.1.3.1
   D-ribulose 5-phosphate(2-) <-> D-xylulose 5-phosphate(2-)  (cytosol)
   Genes: rpe [WP_002783571.1] or CCO75_RS04365